One carbon pool by folate in an organism or community that the file does not name
Subsystem of Ruminiclostridium_2 (cgj-tang/MAMBO_MCMC_run), a genome-scale metabolic model of an organism or community that the file does not name. It holds 8 reactions and 5 genes.
The model file names no subsystems; reactions are grouped by the subsystem or pathway that their identifiers have in BiGG, VMH, KEGG or MetaCyc, so a group may be only a fragment of its pathway.

1. 5-methyltetrahydrofolate:NADP+ oxidoreductase, EC 1.5.1.20
   NADP + 5-Methyltetrahydrofolate <=> NADPH + H+ + 5-10-Methylenetetrahydrofolate  (cytosol_0)
   Genes: kb|g.1249.peg.1668

2. 5-methyltetrahydrofolate:NAD+ oxidoreductase, EC 1.5.1.20
   NAD + 5-Methyltetrahydrofolate <=> NADH + H+ + 5-10-Methylenetetrahydrofolate  (cytosol_0)
   Genes: kb|g.1249.peg.1668

3. 5,10-methylenetetrahydrofolate:NADP+ oxidoreductase, EC 1.5.1.5
   NADP + 5-10-Methylenetetrahydrofolate <=> NADPH + 5-10-Methenyltetrahydrofolate  (cytosol_0)
   Genes: (kb|g.1249.peg.3180) and (kb|g.1249.peg.3180)

4. 5,10-Methenyltetrahydrofolate 5-hydrolase(decyclizing), EC 3.5.4.9
   H2O + 5-10-Methenyltetrahydrofolate <=> H+ + 10-Formyltetrahydrofolate  (cytosol_0)
   Genes: ((kb|g.1249.peg.3180) and (kb|g.1249.peg.3180)) or (kb|g.1249.peg.1797)

5. Formate:tetrahydrofolate ligase (ADP-forming), EC 6.3.4.3
   ATP + Formate + Tetrahydrofolate <=> ADP + Phosphate + 10-Formyltetrahydrofolate  (cytosol_0)
   Genes: kb|g.1249.peg.1797

6. 5-Formyltetrahydrofolate cyclo-ligase (ADP-forming), EC 6.3.3.2
   ATP + 5-Formyltetrahydrofolate => ADP + Phosphate + 5-10-Methenyltetrahydrofolate  (cytosol_0)
   Genes: kb|g.1249.peg.1207

7. 5,6,7,8-Tetrahydrofolate:NADP+ oxidoreductase, EC 1.5.1.3
   NADP + Tetrahydrofolate <=> NADPH + H+ + Dihydrofolate  (cytosol_0)
   Genes: kb|g.1249.peg.560

8. Dihydrofolate:NADP+ oxidoreductase, EC 1.5.1.3
   NADP + Dihydrofolate <=> NADPH + H+ + Folate  (cytosol_0)
   Genes: kb|g.1249.peg.560

Genes: kb|g.1249.peg.1668, kb|g.1249.peg.1797, kb|g.1249.peg.3180, kb|g.1249.peg.560, kb|g.1249.peg.1207